EMBL GEMs Clostridium baratii str Sullivan: Nitrogen metabolism
Organism: Clostridium baratii str Sullivan
5 reactions and 6 genes.
The model file names no subsystems; reactions are grouped by the subsystem or pathway that their identifiers have in BiGG, VMH, KEGG or MetaCyc, so a group may be only a fragment of its pathway.

1. Nitric oxide dioxygenase, EC 1.14.12.17
   Nicotinamide adenine dinucleotide - reduced + 2 Nitric oxide + 2 O2 => H+ + Nicotinamide adenine dinucleotide + 2 Nitrate  (cytosol)
   Genes: WP_039313743.1 or WP_039314018.1

2. Nitric oxide dioxygenase, EC 1.14.12.17
   Nicotinamide adenine dinucleotide phosphate - reduced + 2 Nitric oxide + 2 O2 => H+ + Nicotinamide adenine dinucleotide phosphate + 2 Nitrate  (cytosol)
   Genes: WP_039313743.1 or WP_039314018.1

3. Nitric oxide reductase (rubredoxin)
   2 H+ + 2 Nitric oxide + 2 Rubredoxin reduced => H2O + Nitrous oxide + 2 Rubredoxin oxidized  (cytosol)
   Genes: (WP_039311276.1 and WP_039314548.1) or (WP_039314548.1 and rd [WP_070099169_1])

4. Nitrous oxide reductase (nadh), EC 1.7.99.6
   H+ + Nitrous oxide + Nicotinamide adenine dinucleotide - reduced => H2O + Nicotinamide adenine dinucleotide + Nitrogen  (cytosol)
   Genes: WP_080753088.1

5. Nitrite Reductase (Menaquinole-8, periplasm)
   3 Menaquinol 8 [cytosol] + 2 H+ [periplasm] + Nitrite [periplasm] => 3 Menaquinone 8 [cytosol] + 2 H2O [periplasm] + Ammonium [periplasm]